# Alanine, aspartate and glutamate metabolism - Erwinia amylovora CFBP1430
KEGG pathway eam00250
Organism: Erwinia amylovora CFBP1430 (Prokaryotes > Bacteria > Enterobacteria > Erwinia)
The steps and any description are KEGG's general ones. This genome's genes are matched to them by orthology.
Class: Metabolism > Amino acid metabolism

## GABA (gamma-Aminobutyrate) shunt (module M00027, partly present)
Step 1: L-Glutamate => 4-Aminobutanoate. Reaction R00261. No gene is listed for this step.
Step 2: 4-Aminobutanoate <=> Succinate semialdehyde. 4-Aminobutanoate + 2-Oxoglutarate <=> Succinate semialdehyde + L-Glutamate (R01648, EC 2.6.1.19). Catalysed by 4-aminobutyrate aminotransferase: goaG (EAMY_2391).
Step 3: Succinate semialdehyde => Succinate. Succinate semialdehyde + NAD+ + H2O <=> Succinate + NADH + H+ (R00713, EC 1.2.1.16, 1.2.1.24). Catalysed by succinate-semialdehyde dehydrogenase / glutarate-semialdehyde dehydrogenase: gabD (EAMY_1404); succinate-semialdehyde dehydrogenase: aldD (EAMY_3719). Alternatively: Succinate semialdehyde + NADP+ + H2O <=> Succinate + NADPH + H+ (R00714, EC 1.2.1.16, 1.2.1.79). Catalysed by succinate-semialdehyde dehydrogenase / glutarate-semialdehyde dehydrogenase: gabD; succinate-semialdehyde dehydrogenase: aldD.

## Further reactions
* L-Glutamate <=> Ammonia + 2-Oxoglutarate. L-Glutamate + NAD+ + H2O <=> 2-Oxoglutarate + Ammonia + NADH + H+ (R00243, EC 1.4.1.3). Catalysed by glutamate dehydrogenase (NAD(P)+): gdhA (EAMY_1755).
* L-Glutamate <=> Ammonia + 2-Oxoglutarate. L-Glutamate + NADP+ + H2O <=> 2-Oxoglutarate + Ammonia + NADPH + H+ (R00248, EC 1.4.1.13, 1.4.1.3). Catalysed by glutamate dehydrogenase (NAD(P)+): gdhA; glutamate synthase (NADPH) large chain: gltB (EAMY_0308).
* L-Glutamine + 2-Oxoglutarate => L-Glutamate. 2 L-Glutamate + NADP+ <=> L-Glutamine + 2-Oxoglutarate + NADPH + H+ (R00114, EC 1.4.1.13). Catalysed by glutamate synthase (NADPH) large chain: gltB.
* L-Glutamate => L-Glutamine. ATP + L-Glutamate + Ammonia <=> ADP + Orthophosphate + L-Glutamine (R00253, EC 6.3.1.2). Catalysed by glutamine synthetase: glnA (EAMY_0036).
* L-Glutamine => Ammonia + L-Glutamate. L-Glutamine + H2O <=> L-Glutamate + Ammonia (R00256, EC 3.5.1.2, 6.3.5.5). Catalysed by glutaminase: yneH (EAMY_1796); carbamoyl-phosphate synthase large subunit: carB (EAMY_2931); carbamoyl-phosphate synthase small subunit: carA (EAMY_2932).
* L-Glutamine => Carbamoyl phosphate. 2 ATP + L-Glutamine + HCO3- + H2O <=> 2 ADP + Orthophosphate + L-Glutamate + Carbamoyl phosphate (R00575, EC 6.3.5.5). Catalysed by carbamoyl-phosphate synthase large subunit: carB; carbamoyl-phosphate synthase small subunit: carA.
* 2-Oxoglutaramate => 2-Oxoglutarate. 2-Oxoglutaramate + H2O <=> 2-Oxoglutarate + Ammonia (R00269, EC 3.5.1.3). Catalysed by omega-amidase: yafV (EAMY_0869).
* L-Glutamine => D-Glucosamine 6-phosphate. L-Glutamine + D-Fructose 6-phosphate <=> L-Glutamate + D-Glucosamine 6-phosphate (R00768, EC 2.6.1.16). Catalysed by glutamine---fructose-6-phosphate transaminase (isomerizing): glmS (EAMY_3698).
* L-Glutamine => 5-Phosphoribosylamine. 5-Phosphoribosylamine + Diphosphate + L-Glutamate <=> L-Glutamine + 5-Phospho-alpha-D-ribose 1-diphosphate + H2O (R01072, EC 2.4.2.14). Catalysed by amidophosphoribosyltransferase: purF (EAMY_2404).
* (S)-1-Pyrroline-5-carboxylate <=> L-Glutamate. (S)-1-Pyrroline-5-carboxylate + NAD+ + 2 H2O <=> L-Glutamate + NADH + H+ (R00707, EC 1.2.1.88). Catalysed by RHH-type transcriptional regulator, proline utilization regulon repressor / proline dehydrogenase / delta 1-pyrroline-5-carboxylate dehydrogenase: putA (EAMY_2131).
* (S)-1-Pyrroline-5-carboxylate <=> L-Glutamate. (S)-1-Pyrroline-5-carboxylate + NADP+ + 2 H2O <=> L-Glutamate + NADPH + H+ (R00708, EC 1.2.1.88). Catalysed by RHH-type transcriptional regulator, proline utilization regulon repressor / proline dehydrogenase / delta 1-pyrroline-5-carboxylate dehydrogenase: putA.
* L-Alanine <=> Pyruvate. L-Alanine + 2-Oxoglutarate <=> Pyruvate + L-Glutamate (R00258, EC 2.6.1.2). Catalysed by alanine-synthesizing transaminase: aat3 (EAMY_2376).
* 2-Oxosuccinamate => Oxaloacetate. 2-Oxosuccinamate + H2O <=> Oxaloacetate + Ammonia (R00348, EC 3.5.1.3). Catalysed by omega-amidase: yafV.
* L-Aspartate <=> Oxaloacetate. L-Aspartate + 2-Oxoglutarate <=> Oxaloacetate + L-Glutamate (R00355, EC 2.6.1.1). Catalysed by aspartate aminotransferase: aspC (EAMY_1363).
* L-Asparagine => L-Aspartate. L-Asparagine + H2O <=> L-Aspartate + Ammonia (R00485, EC 3.5.1.1). Catalysed by L-asparaginase: ansA (EAMY_1972); L-asparaginase / beta-aspartyl-peptidase: ybiK (EAMY_1288).
* L-Aspartate => Fumarate. L-Aspartate <=> Fumarate + Ammonia (R00490, EC 4.3.1.1). Catalysed by aspartate ammonia-lyase: aspA (EAMY_3182).
* L-Aspartate <=> L-Asparagine. ATP + L-Aspartate + L-Glutamine + H2O <=> AMP + Diphosphate + L-Asparagine + L-Glutamate (R00578, EC 6.3.5.4). Catalysed by asparagine synthase (glutamine-hydrolysing): asnB (EAMY_1139), asnB2 (EAMY_3190).
* L-Aspartate => N6-(1,2-Dicarboxyethyl)-AMP. GTP + IMP + L-Aspartate <=> GDP + Orthophosphate + N6-(1,2-Dicarboxyethyl)-AMP (R01135, EC 6.3.4.4). Catalysed by adenylosuccinate synthase: purA (EAMY_3152).
* N6-(1,2-Dicarboxyethyl)-AMP => Fumarate. N6-(1,2-Dicarboxyethyl)-AMP <=> Fumarate + AMP (R01083, EC 4.3.2.2). Catalysed by adenylosuccinate lyase: purB (EAMY_1532).
* L-Aspartate => N-Carbamoyl-L-aspartate. Carbamoyl phosphate + L-Aspartate <=> Orthophosphate + N-Carbamoyl-L-aspartate (R01397, EC 2.1.3.2). Catalysed by aspartate carbamoyltransferase catalytic subunit: pyrB (EAMY_0366); aspartate carbamoyltransferase regulatory subunit: pyrI (EAMY_0365).
* L-Aspartate => N-(L-Arginino)succinate. ATP + L-Citrulline + L-Aspartate <=> AMP + Diphosphate + N-(L-Arginino)succinate (R01954, EC 6.3.4.5). Catalysed by argininosuccinate synthase: argG (EAMY_0145).
* N-(L-Arginino)succinate => Fumarate. N-(L-Arginino)succinate <=> Fumarate + L-Arginine (R01086, EC 4.3.2.1). Catalysed by argininosuccinate lyase: argH (EAMY_0146).

## Compounds on the reference map, across all species
Ammonia; Pyruvate; L-Glutamate; 2-Oxoglutarate; Oxaloacetate; L-Alanine; Succinate; L-Aspartate; L-Glutamine; Fumarate; L-Asparagine; Citrate; Carbamoyl phosphate; Succinate semialdehyde; 4-Aminobutanoate; D-Glucosamine 6-phosphate; D-Aspartate; N-Carbamoyl-L-aspartate; 2-Oxoglutaramate; N-Acetyl-L-aspartate; 2-Oxosuccinamate; 5-Phosphoribosylamine; N-(L-Arginino)succinate; N6-(1,2-Dicarboxyethyl)-AMP; (S)-1-Pyrroline-5-carboxylate; N-Acetylaspartylglutamate; beta-Citryl-L-glutamate; N-Acetylaspartylglutamylglutamate

## Related pathways
* Glycolysis / Gluconeogenesis; Citrate cycle (TCA cycle); Arginine biosynthesis; Purine metabolism; Pyrimidine metabolism; Glycine, serine and threonine metabolism; Monobactam biosynthesis; Lysine biosynthesis; Arginine and proline metabolism; Histidine metabolism; beta-Alanine metabolism; Cyanoamino acid metabolism; D-Amino acid metabolism; Glutathione metabolism; Amino sugar and nucleotide sugar metabolism; Pyruvate metabolism; Glyoxylate and dicarboxylate metabolism; Butanoate metabolism; C5-Branched dibasic acid metabolism; Nicotinate and nicotinamide metabolism; Pantothenate and CoA biosynthesis; Porphyrin metabolism; Nitrogen metabolism
